# O-Antigen nucleotide sugar biosynthesis - Staphylococcus aureus subsp. aureus TW20 (MRSA)
KEGG pathway suw00541
Organism: Staphylococcus aureus subsp. aureus TW20 (MRSA) (Prokaryotes > Bacteria > Bacilli > Staphylococcus)
Genes are placed on KEGG's reference pathway by orthology. The organism may not use every step.
Class: Metabolism > Glycan biosynthesis and metabolism

[UDP-L-FucNAc biosynthesis, UDP-GlcNAc => UDP-L-FucNAc (module M00923, complete in this genome)]
1) UDP-N-acetyl-alpha-D-glucosamine => UDP-2-acetamido-2,6-dideoxy-beta-L-arabino-hexos-4-ulose. UDP-N-acetyl-alpha-D-glucosamine <=> UDP-2-acetamido-2,6-dideoxy-beta-L-arabino-hexos-4-ulose + H2O (R09697, EC 4.2.1.115). Catalysed by UDP-N-acetylglucosamine 4,6-dehydratase: capE (SATW20_01640).
2) UDP-2-acetamido-2,6-dideoxy-beta-L-arabino-hexos-4-ulose <=> UDP-2-acetamido-2,6-dideoxy-beta-L-lyxo-4-hexulose (R12553, EC 1.1.1.367). Catalysed by UDP-2-acetamido-2,6-beta-L-arabino-hexul-4-ose reductase: capF (SATW20_01650).
3) UDP-2-acetamido-2,6-dideoxy-beta-L-lyxo-4-hexulose => UDP-2-acetamido-2,6-dideoxy-beta-L-talose. UDP-2-acetamido-2,6-dideoxy-beta-L-lyxo-4-hexulose + NADPH + H+ <=> UDP-2-acetamido-2,6-dideoxy-beta-L-talose + NADP+ (R12552, EC 1.1.1.367). Catalysed by UDP-2-acetamido-2,6-beta-L-arabino-hexul-4-ose reductase: capF.
4) UDP-2-acetamido-2,6-dideoxy-beta-L-talose <=> UDP-N-acetyl-beta-L-fucosamine (R10676, EC 5.1.3.28). Catalysed by UDP-N-acetyl-L-fucosamine synthase: capG (SATW20_01660).

[UDP-ManNAcA biosynthesis, UDP-GlcNAc => UDP-ManNAcA (module M01014, complete in this genome)]
1) UDP-N-acetyl-alpha-D-glucosamine <=> UDP-N-acetyl-D-mannosamine (R00420, EC 5.1.3.14). Catalysed by UDP-N-acetylglucosamine 2-epimerase (non-hydrolysing): capP (SATW20_01750), mnaA (SATW20_22490).
2) UDP-N-acetyl-D-mannosamine => UDP-N-acetyl-D-mannosaminouronate. UDP-N-acetyl-D-mannosamine + 2 NAD+ + H2O <=> UDP-N-acetyl-D-mannosaminouronate + 2 NADH + 2 H+ (R03317, EC 1.1.1.336). Catalysed by UDP-N-acetyl-D-mannosaminuronic acid dehydrogenase: capO (SATW20_01740).

[Further reactions]
* UDP-N-acetyl-alpha-D-glucosamine => UDP-2-acetamido-4-dehydro-2,6-dideoxyglucose. UDP-N-acetyl-alpha-D-glucosamine <=> UDP-2-acetamido-4-dehydro-2,6-dideoxyglucose + H2O (R10266, EC 4.2.1.135). Catalysed by UDP-N-acetylglucosamine 4,6-dehydratase: capD (SATW20_01630).
* N-Acetylneuraminate => N-Acetyl-D-mannosamine. N-Acetylneuraminate <=> N-Acetyl-D-mannosamine + Pyruvate (R01811, EC 4.1.3.3). Catalysed by N-acetylneuraminate lyase: SATW20_03200.
* D-Glucose 1-phosphate <=> UDP-glucose. UTP + D-Glucose 1-phosphate <=> Diphosphate + UDP-glucose (R00289, EC 2.7.7.9). Catalysed by UTP--glucose-1-phosphate uridylyltransferase: gtaB (SATW20_26200).
* N-Acetyl-alpha-D-glucosamine 1-phosphate => UDP-N-acetyl-alpha-D-glucosamine. UTP + N-Acetyl-alpha-D-glucosamine 1-phosphate <=> Diphosphate + UDP-N-acetyl-alpha-D-glucosamine (R00416, EC 2.7.7.23). Catalysed by bifunctional UDP-N-acetylglucosamine pyrophosphorylase / glucosamine-1-phosphate N-acetyltransferase: gcaD (SATW20_05670).

[Modules complete in this genome]
* UDP-L-FucNAc biosynthesis, UDP-GlcNAc => UDP-L-FucNAc (M00923)
* UDP-ManNAcA biosynthesis, UDP-GlcNAc => UDP-ManNAcA (M01014)
